Pyruvate metabolism in an organism or community that the file does not name
Subsystem of PS_prokka_gapfilled_D-Glucose (NJPBioInfoProjects/bf768_final_project_psimiae_database), a genome-scale metabolic model of an organism or community that the file does not name. It holds 4 reactions and 3 genes.
The model file names no subsystems; reactions are grouped by the subsystem or pathway that their identifiers have in BiGG, VMH, KEGG or MetaCyc, so a group may be only a fragment of its pathway.

- NAD + D-Lactate <=> NADH + Pyruvate + H+ in the cytosol. (R)-Lactate:NAD+ oxidoreductase (EC 1.1.1.28), encoded by FLODKKNE_03250.
- 2 Cytochrome c3+ + L-Lactate <=> Pyruvate + 2 H+ + 2 Cytochrome c2+ in the cytosol. (S)-Lactate:ferricytochrome-c 2-oxidoreductase (EC 1.1.2.3), encoded by FLODKKNE_03796 and FLODKKNE_03102.
- Phosphoenolpyruvate + CO2 + H2O => Oxaloacetate + H+ + Phosphate in the cytosol. phosphate:oxaloacetate carboxy-lyase (adding phosphate;phosphoenolpyruvate-forming) (EC 4.1.1.31), no gene assigned.
- L-Lactate => Acetaldehyde + Formate in the cytosol. (S)-lactate acetaldehyde-lyase (formate-forming) (EC 4.1.2.36), no gene assigned.